Reactions with no subsystem in Lacticaseibacillus casei (part 2 of 3)
Subsystem of Lactobacillus casei strain N87 (Tjmoutinho/Lactobacillus), a genome-scale metabolic model of Lacticaseibacillus casei. It holds 302 reactions and 233 genes.

101. 13-methyl-3-oxo-tetra-decanoyl-ACP:NADP+ oxidoreductase (rxn05401_c), EC 1.1.1.0
   NADPH + H+ + 13-methyl-3-oxo-tetra-decanoyl-ACP → NADP + 13-methyl-3-hydroxy-tetra-decanoyl-ACP  (cytosol)

102. 13-methyl-3-hydroxy-tetra-decanoyl-ACP hydro-lyase (rxn05402_c), EC 4.2.1.0
   13-methyl-3-hydroxy-tetra-decanoyl-ACP → H2O + 13-methyl-trans-tetra-dec-2-enoyl-ACP  (cytosol)

103. 13-methyl-trans-tetra-dec-2-enoyl-ACP:NAD+ oxidoreductase (A-specific) (rxn05443_c), EC 1.3.1.0
   NADH + H+ + 13-methyl-trans-tetra-dec-2-enoyl-ACP → NAD + 13-methyl-tetra-decanoyl-ACP  (cytosol)

104. 13-methyl-tetra-decanoyl-ACP:malonyl-[acyl-carrier-protein] C-acyltransferase (decarboxylating) (rxn05404_c), EC 2.3.1.0
   Malonyl-acyl-carrierprotein- + 13-methyl-tetra-decanoyl-ACP → CO2 + ACP + 15-methyl-3-oxo-hexa-decanoyl-ACP  (cytosol)
   Genes: 1582__SBML_DOT.SBML_DOT__peg_._143 and 1582__SBML_DOT.SBML_DOT__peg_._148

105. 15-methyl-3-oxo-hexa-decanoyl-ACP:NADP+ oxidoreductase (rxn05405_c), EC 1.1.1.0
   NADPH + H+ + 15-methyl-3-oxo-hexa-decanoyl-ACP → NADP + 15-methyl-3-hydroxy-hexa-decanoyl-ACP  (cytosol)

106. 15-methyl-3-hydroxy-hexa-decanoyl-ACP hydro-lyase (rxn05406_c), EC 4.2.1.0
   15-methyl-3-hydroxy-hexa-decanoyl-ACP → H2O + 15-methyl-trans-hexa-dec-2-enoyl-ACP  (cytosol)

107. 15-methyl-trans-hexa-dec-2-enoyl-ACP:NAD+ oxidoreductase (A-specific) (rxn05444_c), EC 1.3.1.0
   NADH + H+ + 15-methyl-trans-hexa-dec-2-enoyl-ACP → NAD + 15-methyl-hexa-decanoyl-ACP  (cytosol)

108. 4-methyl-3-oxo-hexanoyl-ACP:NADP+ oxidoreductase (rxn05360_c), EC 1.1.1.0
   NADPH + H+ + 4-methyl-3-oxo-hexanoyl-ACP → NADP + 4-methyl-3-hydroxy-hexanoyl-ACP  (cytosol)

109. 4-methyl-3-hydroxy-hexanoyl-ACP hydro-lyase (rxn05361_c), EC 4.2.1.0
   4-methyl-3-hydroxy-hexanoyl-ACP → H2O + 4-methyl-trans-hex-2-enoyl-ACP  (cytosol)

110. 4-methyl-trans-hex-2-enoyl-ACP:NADP+ oxidoreductase (A-specific) (rxn05362_c), EC 1.3.1.0
   NADPH + H+ + 4-methyl-trans-hex-2-enoyl-ACP → NADP + 4-methyl-hexanoyl-ACP  (cytosol)

111. 4-methyl-hexanoyl-ACP:malonyl-[acyl-carrier-protein] C-acyltransferase (decarboxylating) (rxn05363_c), EC 2.3.1.0
   Malonyl-acyl-carrierprotein- + 4-methyl-hexanoyl-ACP → CO2 + ACP + 6-methyl-3-oxo-octanoyl-ACP  (cytosol)
   Genes: 1582__SBML_DOT.SBML_DOT__peg_._143 and 1582__SBML_DOT.SBML_DOT__peg_._148

112. 6-methyl-3-oxo-octanoyl-ACP:NADP+ oxidoreductase (rxn05364_c), EC 1.1.1.0
   NADPH + H+ + 6-methyl-3-oxo-octanoyl-ACP → NADP + 6-methyl-3-hydroxy-octanoyl-ACP  (cytosol)

113. 6-methyl-3-hydroxy-octanoyl-ACP hydro-lyase (rxn05365_c), EC 4.2.1.0
   6-methyl-3-hydroxy-octanoyl-ACP → H2O + 6-methyl-trans-oct-2-enoyl-ACP  (cytosol)

114. 6-methyl-trans-oct-2-enoyl-ACP:NADP+ oxidoreductase (A-specific) (rxn05366_c), EC 1.3.1.0
   NADPH + H+ + 6-methyl-trans-oct-2-enoyl-ACP → NADP + 6-methyl-octanoyl-ACP  (cytosol)

115. 6-methyl-octanoyl-ACP:malonyl-[acyl-carrier-protein] C-acyltransferase (decarboxylating) (rxn05367_c), EC 2.3.1.0
   Malonyl-acyl-carrierprotein- + 6-methyl-octanoyl-ACP → CO2 + ACP + 8-methyl-3-oxo-decanoyl-ACP  (cytosol)
   Genes: 1582__SBML_DOT.SBML_DOT__peg_._143 and 1582__SBML_DOT.SBML_DOT__peg_._148

116. 8-methyl-3-oxo-decanoyl-ACP:NADP+ oxidoreductase (rxn05368_c), EC 1.1.1.0
   NADPH + H+ + 8-methyl-3-oxo-decanoyl-ACP → NADP + 8-methyl-3-hydroxy-decanoyl-ACP  (cytosol)

117. 8-methyl-3-hydroxy-decanoyl-ACP hydro-lyase (rxn05369_c), EC 4.2.1.0
   8-methyl-3-hydroxy-decanoyl-ACP → H2O + 8-methyl-trans-dec-2-enoyl-ACP  (cytosol)

118. 8-methyl-trans-dec-2-enoyl-ACP:NADP+ oxidoreductase (A-specific) (rxn05370_c), EC 1.3.1.0
   NADPH + H+ + 8-methyl-trans-dec-2-enoyl-ACP → NADP + 8-methyl-decanoyl-ACP  (cytosol)

119. 8-methyl-decanoyl-ACP:malonyl-[acyl-carrier-protein] C-acyltransferase (decarboxylating) (rxn05371_c), EC 2.3.1.0
   Malonyl-acyl-carrierprotein- + 8-methyl-decanoyl-ACP → CO2 + ACP + 10-methyl-3-oxo-dodecanoyl-ACP  (cytosol)
   Genes: 1582__SBML_DOT.SBML_DOT__peg_._143 and 1582__SBML_DOT.SBML_DOT__peg_._148

120. 10-methyl-3-oxo-dodecanoyl-ACP:NADP+ oxidoreductase (rxn05372_c), EC 1.1.1.0
   NADPH + H+ + 10-methyl-3-oxo-dodecanoyl-ACP → NADP + 10-methyl-3-hydroxy-dodecanoyl-ACP  (cytosol)

121. 10-methyl-3-hydroxy-dodecanoyl-ACP hydro-lyase (rxn05373_c), EC 4.2.1.0
   10-methyl-3-hydroxy-dodecanoyl-ACP → H2O + 10-methyl-trans-dodec-2-enoyl-ACP  (cytosol)

122. 10-methyl-trans-dodec-2-enoyl-ACP:NAD+ oxidoreductase (A-specific) (rxn05436_c), EC 1.3.1.0
   NADH + H+ + 10-methyl-trans-dodec-2-enoyl-ACP → NAD + 10-methyl-dodecanoyl-ACP  (cytosol)

123. 10-methyl-dodecanoyl-ACP:malonyl-[acyl-carrier-protein] C-acyltransferase (decarboxylating) (rxn05375_c), EC 2.3.1.0
   Malonyl-acyl-carrierprotein- + 10-methyl-dodecanoyl-ACP → CO2 + ACP + 12-methyl-3-oxo-tetra-decanoyl-ACP  (cytosol)
   Genes: 1582__SBML_DOT.SBML_DOT__peg_._143 and 1582__SBML_DOT.SBML_DOT__peg_._148

124. 12-methyl-3-oxo-tetra-decanoyl-ACP:NADP+ oxidoreductase (rxn05376_c), EC 1.1.1.0
   NADPH + H+ + 12-methyl-3-oxo-tetra-decanoyl-ACP → NADP + 12-methyl-3-hydroxy-tetra-decanoyl-ACP  (cytosol)

125. 12-methyl-3-hydroxy-tetra-decanoyl-ACP hydro-lyase (rxn05377_c), EC 4.2.1.0
   12-methyl-3-hydroxy-tetra-decanoyl-ACP → H2O + 12-methyl-trans-tetra-dec-2-enoyl-ACP  (cytosol)

126. 12-methyl-trans-tetra-dec-2-enoyl-ACP:NAD+ oxidoreductase (A-specific) (rxn05437_c), EC 1.3.1.0
   NADH + H+ + 12-methyl-trans-tetra-dec-2-enoyl-ACP → NAD + 12-methyl-tetra-decanoyl-ACP  (cytosol)

127. 12-methyl-tetra-decanoyl-ACP:malonyl-[acyl-carrier-protein] C-acyltransferase (decarboxylating) (rxn05379_c), EC 2.3.1.0
   Malonyl-acyl-carrierprotein- + 12-methyl-tetra-decanoyl-ACP → CO2 + ACP + 14-methyl-3-oxo-hexa-decanoyl-ACP  (cytosol)
   Genes: 1582__SBML_DOT.SBML_DOT__peg_._143 and 1582__SBML_DOT.SBML_DOT__peg_._148

128. 14-methyl-3-oxo-hexa-decanoyl-ACP:NADP+ oxidoreductase (rxn05380_c), EC 1.1.1.0
   NADPH + H+ + 14-methyl-3-oxo-hexa-decanoyl-ACP → NADP + 14-methyl-3-hydroxy-hexa-decanoyl-ACP  (cytosol)

129. 14-methyl-3-hydroxy-hexa-decanoyl-ACP hydro-lyase (rxn05381_c), EC 4.2.1.0
   14-methyl-3-hydroxy-hexa-decanoyl-ACP → H2O + 14-methyl-trans-hexa-dec-2-enoyl-ACP  (cytosol)

130. 14-methyl-trans-hexa-dec-2-enoyl-ACP:NADP+ oxidoreductase (A-specific) (rxn05382_c), EC 1.3.1.0
   NADPH + H+ + 14-methyl-trans-hexa-dec-2-enoyl-ACP → NADP + 14-methyl-hexa-decanoyl-ACP  (cytosol)

131. DNA replication (rxn13783_c)
   → DNA replication  (cytosol)
   Genes: (1582__SBML_DOT.SBML_DOT__peg_._1308 or 1582__SBML_DOT.SBML_DOT__peg_._1487) and (1582__SBML_DOT.SBML_DOT__peg_._466 or 1582__SBML_DOT.SBML_DOT__peg_._468) and 1582__SBML_DOT.SBML_DOT__peg_._15 and 1582__SBML_DOT.SBML_DOT__peg_._2354 and 1582__SBML_DOT.SBML_DOT__peg_._2611 and 1582__SBML_DOT.SBML_DOT__peg_._2648 and 1582__SBML_DOT.SBML_DOT__peg_._2655 and 1582__SBML_DOT.SBML_DOT__peg_._2656 and 1582__SBML_DOT.SBML_DOT__peg_._2666 and 1582__SBML_DOT.SBML_DOT__peg_._2692 and 1582__SBML_DOT.SBML_DOT__peg_._2700 and 1582__SBML_DOT.SBML_DOT__peg_._2701 and 1582__SBML_DOT.SBML_DOT__peg_._2889 and 1582__SBML_DOT.SBML_DOT__peg_._2910 and 1582__SBML_DOT.SBML_DOT__peg_._469 and 1582__SBML_DOT.SBML_DOT__peg_._470 and 1582__SBML_DOT.SBML_DOT__peg_._473 and 1582__SBML_DOT.SBML_DOT__peg_._474 and 1582__SBML_DOT.SBML_DOT__peg_._8

132. ATP:guanidinoethyyl-methyl-phosphate phosphotransferase (rxn03046_c), EC 2.7.3.7
   ATP + Guanidinoethyl methyl phosphate ⇌ ADP + H+ + N'-Phosphoguanidinoethyl methyl phosphate  (cytosol)
   Genes: 1582__SBML_DOT.SBML_DOT__peg_._860

133. ATP:D-ribose-5-phosphate 1-phosphotransferase (rxn00771_c), EC 2.7.1.18
   ATP + H+ + ribose-5-phosphate ⇌ ADP + Ribose 1,5-bisphosphate  (cytosol)
   Genes: 1582__SBML_DOT.SBML_DOT__peg_._2439

134. isopentadecanoyl-lipoteichoic acid synthesis (n=24), linked, glucose substituted (rxn10304_c), EC 2.4.1.52
   24 UDP-glucose + Isopentadecanoyllipoteichoic acid (n=24), linked, unsubstituted ⇌ 24 UDP + Isopentadecanoyllipoteichoic acid (n=24), linked, glucose substituted  (cytosol)
   Genes: 1582__SBML_DOT.SBML_DOT__peg_._1805 or 1582__SBML_DOT.SBML_DOT__peg_._1806 or 1582__SBML_DOT.SBML_DOT__peg_._2000 or 1582__SBML_DOT.SBML_DOT__peg_._2001 or 1582__SBML_DOT.SBML_DOT__peg_._2395 or 1582__SBML_DOT.SBML_DOT__peg_._2396

135. rxn03463 (rxn03463_c), EC 2.4.99.8
   CMP-N-acetylneuraminate + GT1a ⇌ CMP + H+ + GQ1  (cytosol)
   Genes: 1582__SBML_DOT.SBML_DOT__peg_._2919

136. Acylneuraminyl hydrolase (rxn03465_c), EC 3.2.1.18
   Neu5Ac + GT1b ⇌ H2O + GQ1  (cytosol)
   Genes: 1582__SBML_DOT.SBML_DOT__peg_._1074 or 1582__SBML_DOT.SBML_DOT__peg_._962

137. Lactose galactohydrolase (rxn00816_c), EC 3.2.1.108, 3.2.1.23
   H2O + LACT ⇌ D-Glucose + Galactose  (cytosol)
   Genes: 1582__SBML_DOT.SBML_DOT__peg_._1683 or 1582__SBML_DOT.SBML_DOT__peg_._1683

138. Maltodextrin glucosidase (maltopentaose) (rxn08934_c)
   H2O + Maltopentaose ⇌ D-Glucose + Maltotetraose  (cytosol)
   Genes: 1582__SBML_DOT.SBML_DOT__peg_._1609 or 1582__SBML_DOT.SBML_DOT__peg_._750

139. D-Glucose-1-phosphate:D-glucose-1-phosphate 6-phosphotransferase (rxn00013_c), EC 2.7.1.41
   2 H+ + 2 Glucose-1-phosphate ⇌ D-Glucose + D-glucose-1,6-biphosphate  (cytosol)
   Genes: 1582__SBML_DOT.SBML_DOT__peg_._414 or 1582__SBML_DOT.SBML_DOT__peg_._596

140. Maltodextrin glucosidase (maltohexaose) (rxn08935_c)
   H2O + Maltohexaose ⇌ D-Glucose + Maltopentaose  (cytosol)
   Genes: 1582__SBML_DOT.SBML_DOT__peg_._1609 or 1582__SBML_DOT.SBML_DOT__peg_._750

141. Maltodextrin glucosidase (maltotetraose) (rxn08933_c)
   H2O + Maltotetraose ⇌ D-Glucose + Amylotriose  (cytosol)
   Genes: 1582__SBML_DOT.SBML_DOT__peg_._1609 or 1582__SBML_DOT.SBML_DOT__peg_._750

142. D-glucose aldose-ketose-isomerase (rxn00223_c), EC 5.3.1.5
   D-Glucose ⇌ D-Fructose  (cytosol)
   Genes: 1582__SBML_DOT.SBML_DOT__peg_._2418

143. ATP:D-fructose 6-phosphotransferase (rxn00547_c), EC 2.7.1.1, 2.7.1.4
   ATP + D-Fructose ⇌ ADP + H+ + D-fructose-6-phosphate  (cytosol)
   Genes: 1582__SBML_DOT.SBML_DOT__peg_._1665 or 1582__SBML_DOT.SBML_DOT__peg_._879

144. ITP:D-fructose-6-phosphate 1-phosphotransferase (rxn00557_c), EC 2.7.1.11
   ITP + D-fructose-6-phosphate ⇌ H+ + IDP + D-fructose-1,6-bisphosphate  (cytosol)
   Genes: 1582__SBML_DOT.SBML_DOT__peg_._2487

145. UTP:D-fructose-6-phosphate 1-phosphotransferase (rxn00556_c), EC 2.7.1.11
   UTP + D-fructose-6-phosphate ⇌ UDP + H+ + D-fructose-1,6-bisphosphate  (cytosol)
   Genes: 1582__SBML_DOT.SBML_DOT__peg_._2487

146. ADP:D-fructose-6-phosphate 1-phosphotransferase (rxn04043_c), EC 2.7.1.146
   ADP + D-fructose-6-phosphate ⇌ AMP + 2 H+ + D-fructose-1,6-bisphosphate  (cytosol)
   Genes: 1582__SBML_DOT.SBML_DOT__peg_._1651

147. CTP:D-fructose-6-phosphate 1-phosphotransferase (rxn00554_c), EC 2.7.1.11
   CTP + D-fructose-6-phosphate ⇌ H+ + CDP + D-fructose-1,6-bisphosphate  (cytosol)
   Genes: 1582__SBML_DOT.SBML_DOT__peg_._2487

148. D-Mannitol-1-phosphate:NAD+ 5-oxidoreductase (rxn00546_c), EC 1.1.1.17
   NAD + D-mannitol-1-phosphate ⇌ NADH + H+ + D-fructose-6-phosphate  (cytosol)
   Genes: 1582__SBML_DOT.SBML_DOT__peg_._502 or 1582__SBML_DOT.SBML_DOT__peg_._502

149. D-mannose-6-phosphate aldose-ketose-isomerase (rxn00559_c), EC 5.3.1.8
   D-mannose-6-phosphate ⇌ D-fructose-6-phosphate  (cytosol)
   Genes: 1582__SBML_DOT.SBML_DOT__peg_._1687

150. D-glucose-6-phosphate aldose-ketose-isomerase (rxn00558_c), EC 5.3.1.9
   D-glucose-6-phosphate ⇌ D-fructose-6-phosphate  (cytosol)
   Genes: 1582__SBML_DOT.SBML_DOT__peg_._2418

151. Maltodextrin glucosidase (maltoheptaose) (rxn08936_c)
   H2O + Maltoheptaose ⇌ D-Glucose + Maltohexaose  (cytosol)
   Genes: 1582__SBML_DOT.SBML_DOT__peg_._1609 or 1582__SBML_DOT.SBML_DOT__peg_._750

152. beta-glucosidase (methyl-alpha-D-glucoside) (rxn09978_c), EC 3.2.1.21
   H2O + alpha-Methyl-D-glucoside ⇌ D-Glucose + Methanol  (cytosol)
   Genes: 1582__SBML_DOT.SBML_DOT__peg_._1074 or 1582__SBML_DOT.SBML_DOT__peg_._962

153. beta-glucosidase (rxn09979_c), EC 3.2.1.21
   H2O + beta-Methylglucoside ⇌ D-Glucose + Methanol  (cytosol)
   Genes: 1582__SBML_DOT.SBML_DOT__peg_._1074 or 1582__SBML_DOT.SBML_DOT__peg_._962

154. Gal-beta1->3GalNAc-beta1->4Gal-beta1->4Glc-beta1->1'Cer galactohydrolase (rxn03462_c), EC 3.2.1.23
   H2O + GA1 ⇌ Galactose + GA2  (cytosol)
   Genes: 1582__SBML_DOT.SBML_DOT__peg_._1683

155. rxn06752 (rxn06752_c), EC 3.2.1.18
   H2O + GM2 ⇌ Neu5Ac + GA2  (cytosol)
   Genes: 1582__SBML_DOT.SBML_DOT__peg_._1074 or 1582__SBML_DOT.SBML_DOT__peg_._962

156. rxn06394 (rxn06394_c), EC 3.2.1.18
   Neu5Ac + LacCer ⇌ H2O + GM3  (cytosol)
   Genes: 1582__SBML_DOT.SBML_DOT__peg_._1074 or 1582__SBML_DOT.SBML_DOT__peg_._962

157. rxn03467 (rxn03467_c), EC 3.2.1.18
   H2O + GT1b ⇌ Neu5Ac + GD1b  (cytosol)
   Genes: 1582__SBML_DOT.SBML_DOT__peg_._1074 or 1582__SBML_DOT.SBML_DOT__peg_._962

158. rxn06760 (rxn06760_c), EC 3.2.1.18
   Neu5Ac + GM1 ⇌ H2O + GD1a  (cytosol)
   Genes: 1582__SBML_DOT.SBML_DOT__peg_._1074 or 1582__SBML_DOT.SBML_DOT__peg_._962

159. rxn03185 (rxn03185_c), EC 2.4.99.8
   CMP-N-acetylneuraminate + GD1a ⇌ CMP + H+ + GT1b  (cytosol)
   Genes: 1582__SBML_DOT.SBML_DOT__peg_._2919

160. rxn06759 (rxn06759_c), EC 2.4.99.8
   CMP-N-acetylneuraminate + GM1 ⇌ CMP + H+ + GD1b  (cytosol)
   Genes: 1582__SBML_DOT.SBML_DOT__peg_._2919

161. ATP:nucleoside-phosphate phosphotransferase (rxn05814_c), EC 2.7.4.4
   ATP + Nucleoside phosphate ⇌ ADP + NDP  (cytosol)
   Genes: 1582__SBML_DOT.SBML_DOT__peg_._2913

162. myristoyl-lipoteichoic acid synthesis (n=24), unlinked, D-alanine substituted (rxn10317_c)
   24 ATP + 24 D-Alanine + Myristoyllipoteichoic acid (n=24), linked, unsubstituted → 24 PPi + 24 AMP + 50 H+ + Myristoyllipoteichoic acid (n=24), linked, D-alanine substituted  (cytosol)
   Genes: 1582__SBML_DOT.SBML_DOT__peg_._1178

163. diacylglycerol kinase (n-C14:1) (rxn08296_c), EC 2.7.1.107
   ATP + 1,2-Diacyl-sn-glycerol ditetradec-7-enoyl ⇌ ADP + 1,2-ditetradec-7-enoyl-sn-glycerol 3-phosphate  (cytosol)
   Genes: 1582__SBML_DOT.SBML_DOT__peg_._2805

164. CDP-diacylglycerol synthetase (n-C14:1) (rxn08308_c), EC 2.7.7.41
   CTP + 1,2-ditetradec-7-enoyl-sn-glycerol 3-phosphate ⇌ PPi + H+ + CDP-1,2-ditetradec-7-enoylglycerol  (cytosol)
   Genes: 1582__SBML_DOT.SBML_DOT__peg_._2860

165. O3-acetyl-L-serine:thiosulfate 2-amino-2-carboxyethyltransferase (reducing, L-cysteine-forming) (rxn05733_c), EC 2.5.1.47, 2.5.1.49
   H2S2O3 + O-Acetyl-L-serine + trdrd → Acetate + H+ + Sulfite + L-Cysteine + trdox  (cytosol)
   Genes: 1582__SBML_DOT.SBML_DOT__peg_._1508

166. citrate oxaloacetate-lyase (forming acetate from the pro-S carboxymethyl group of citrate) (rxn00265_c), EC 4.1.3.6
   Citrate ⇌ Acetate + Oxaloacetate  (cytosol)
   Genes: 1582__SBML_DOT.SBML_DOT__peg_._2045 or 1582__SBML_DOT.SBML_DOT__peg_._2044 or 1582__SBML_DOT.SBML_DOT__peg_._2046

167. NADH dehydrogenase (menaquinone-8 & 0 protons) (rxn08971_c), EC 1.6.5.3
   NADH + H+ + Menaquinone 8 → NAD + Menaquinol 8  (cytosol)
   Genes: 1582__SBML_DOT.SBML_DOT__peg_._373

168. quinone reductase (rxn08976_c), EC 1.6.5.2, 1.6.5.3
   NADH + H+ + 2-Demethylmenaquinone 8 → NAD + 2-Demethylmenaquinol 8  (cytosol)
   Genes: 1582__SBML_DOT.SBML_DOT__peg_._373

169. rxn02687 (rxn02687_c), EC 1.1.1.379, 1.2.1.-
   NAD + (R)-Mandelate ⇌ NADH + H+ + Benzoylformate  (cytosol)
   Genes: 1582__SBML_DOT.SBML_DOT__peg_._360

170. 4-methyl-pentanoyl-ACP:malonyl-[acyl-carrier-protein] C-acyltransferase (decarboxylating) (rxn05413_c), EC 2.3.1.0
   Malonyl-acyl-carrierprotein- + 4-methyl-pentanoyl-ACP → CO2 + ACP + 6-methyl-3-oxo-heptanoyl-ACP  (cytosol)
   Genes: 1582__SBML_DOT.SBML_DOT__peg_._143 and 1582__SBML_DOT.SBML_DOT__peg_._148

171. ATP:sedoheptulose 1-phosphotransferase (rxn02703_c), EC 2.7.1.3
   ATP + Volemulose ⇌ ADP + Sedoheptulose 1-phosphate  (cytosol)
   Genes: 1582__SBML_DOT.SBML_DOT__peg_._2103

172. reduced-riboflavin:NAD+ oxidoreductase (rxn08521_c), EC 1.5.1.30, 1.5.1.41
   NADH + 2 H+ + Riboflavin ⇌ NAD + Reduced riboflavin  (cytosol)
   Genes: 1582__SBML_DOT.SBML_DOT__peg_._2922

173. 2-Acetolactate carboxy-lyase (rxn02113_c), EC 4.1.1.5
   H+ + ALCTT → CO2 + ACTN  (cytosol)
   Genes: 1582__SBML_DOT.SBML_DOT__peg_._2026

174. NAD kinase (dTTP) (rxn10060_c), EC 2.7.1.23
   NAD + TTP ⇌ NADP + H+ + dTDP  (cytosol)
   Genes: 1582__SBML_DOT.SBML_DOT__peg_._1242

175. methionyl aminopeptidase (rxn12638_c)
   H2O + gly-pro-L → Glycine + L-Proline  (cytosol)
   Genes: 1582__SBML_DOT.SBML_DOT__peg_._2387 or (1582__SBML_DOT.SBML_DOT__peg_._1675 or 1582__SBML_DOT.SBML_DOT__peg_._2926)

176. FACOAL150(anteiso) (rxn05248_c), EC 6.2.1.3
   ATP + CoA + fa4 → PPi + AMP + fa4coa  (cytosol)
   Genes: 1582__SBML_DOT.SBML_DOT__peg_._1825

177. lactate oxidation (rxn08792_c), EC 1.1.2.3
   L-Lactate + Ubiquinone-8 → Pyruvate + Ubiquinol-8  (cytosol)
   Genes: 1582__SBML_DOT.SBML_DOT__peg_._2599 or 1582__SBML_DOT.SBML_DOT__peg_._869 or 1582__SBML_DOT.SBML_DOT__peg_._933 or 1582__SBML_DOT.SBML_DOT__peg_._990

178. 2-Acetolactate pyruvate-lyase (carboxylating) (rxn02185_c), EC 2.2.1.6
   TPP + ALCTT ⇌ Pyruvate + 2-Hydroxyethyl-ThPP  (cytosol)
   Genes: 1582__SBML_DOT.SBML_DOT__peg_._2027

179. 6-methyl-heptanoyl-ACP:malonyl-[acyl-carrier-protein] C-acyltransferase (decarboxylating) (rxn05417_c), EC 2.3.1.0
   Malonyl-acyl-carrierprotein- + 6-methyl-heptanoyl-ACP → CO2 + ACP + 8-methyl-3-oxo-nonanoyl-ACP  (cytosol)
   Genes: 1582__SBML_DOT.SBML_DOT__peg_._143 and 1582__SBML_DOT.SBML_DOT__peg_._148

180. Citramalyl-CoA hydro-lyase (rxn01804_c), EC 4.2.1.56
   Citramalyl-CoA ⇌ H2O + Itaconyl-CoA  (cytosol)
   Genes: 1582__SBML_DOT.SBML_DOT__peg_._1635 or 1582__SBML_DOT.SBML_DOT__peg_._790

181. isopentadecanoyl-Diacylglycerol kinase (rxn10256_c), EC 2.7.1.107
   ATP + 1,2-Diisopentadecanoyl-sn-glycerol ⇌ ADP + 1,2-diisopentadecanoyl-sn-glycerol 3-phosphate  (cytosol)
   Genes: 1582__SBML_DOT.SBML_DOT__peg_._2805

182. isopentadecanoyl-phosphatidate cytidylyltransferase (rxn10223_c), EC 2.7.7.41
   CTP + 1,2-diisopentadecanoyl-sn-glycerol 3-phosphate ⇌ PPi + H+ + CDP-1,2-diisopentadecanoylglycerol  (cytosol)
   Genes: 1582__SBML_DOT.SBML_DOT__peg_._2860

183. Biuret amidohydrolase (rxn03848_c), EC 3.5.1.84
   H2O + H+ + Biuret ⇌ CO2 + NH3 + Urea  (cytosol)
   Genes: 1582__SBML_DOT.SBML_DOT__peg_._2592

184. diacylglycerol kinase (n-C18:1) (rxn08300_c), EC 2.7.1.107
   ATP + 1,2-Diacyl-sn-glycerol dioctadec-11-enoyl ⇌ ADP + 1,2-dioctadec-11-enoyl-sn-glycerol 3-phosphate  (cytosol)
   Genes: 1582__SBML_DOT.SBML_DOT__peg_._2805

185. CDP-diacylglycerol synthetase (n-C18:1) (rxn08312_c), EC 2.7.7.41
   CTP + 1,2-dioctadec-11-enoyl-sn-glycerol 3-phosphate ⇌ PPi + H+ + CDP-1,2-dioctadec-11-enoylglycerol  (cytosol)
   Genes: 1582__SBML_DOT.SBML_DOT__peg_._2860

186. diacylglycerol kinase (n-C16:0) (rxn08297_c), EC 2.7.1.107
   ATP + 1,2-Diacyl-sn-glycerol dihexadecanoyl ⇌ ADP + 1,2-dihexadecanoyl-sn-glycerol 3-phosphate  (cytosol)
   Genes: 1582__SBML_DOT.SBML_DOT__peg_._2805

187. CDP-diacylglycerol synthetase (n-C16:0) (rxn08309_c), EC 2.7.7.41
   CTP + 1,2-dihexadecanoyl-sn-glycerol 3-phosphate ⇌ PPi + H+ + CDP-1,2-dihexadecanoylglycerol  (cytosol)
   Genes: 1582__SBML_DOT.SBML_DOT__peg_._2860

188. isopentadecanoyl-lipoteichoic acid synthesis (n=24), unlinked, D-alanine substituted (rxn10322_c)
   24 ATP + 24 D-Alanine + Isopentadecanoyllipoteichoic acid (n=24), linked, unsubstituted → 24 PPi + 24 AMP + 48 H+ + Isopentadecanoyllipoteichoic acid (n=24), linked, D-alanine substituted  (cytosol)
   Genes: 1582__SBML_DOT.SBML_DOT__peg_._1178

189. Undecaprenyl-diphospho-N-acetylmuramoyl-(N-acetylglucosamine)- (rxn03406_c), EC 6.3.1.2
   ATP + NH3 + Undecaprenyl-diphospho-N-acetylmuramoyl-(N-acetylglucosamine)-L-alanyl-D-glutamyl-L-lysyl-D-alanyl-D-alanine → ADP + Phosphate + H+ + Undecaprenyl-diphospho-N-acetylmuramoyl-(N-acetylglucosamine)-L-alanyl-D-glutaminyl-L-lysyl-D-alanyl-D-alanine  (cytosol)
   Genes: 1582__SBML_DOT.SBML_DOT__peg_._2934

190. guanylate kinase (GMP:dATP) (rxn09562_c)
   H+ + dATP + GMP ⇌ GDP + dADP  (cytosol)
   Genes: 1582__SBML_DOT.SBML_DOT__peg_._2913

191. rxn03282 (rxn03282_c), EC 1.1.1.1
   NAD + 5beta-Cholestane-3alpha,7alpha,26-triol ⇌ NADH + H+ + 3alpha,7alpha-Dihydroxy-5beta-cholestan-26-al  (cytosol)
   Genes: 1582__SBML_DOT.SBML_DOT__peg_._1142 or 1582__SBML_DOT.SBML_DOT__peg_._761

192. Isomaltose 6-alpha-D-glucanohydrolase (rxn01259_c), EC 3.2.1.10
   H2O + Brachiose → 2 D-Glucose  (cytosol)
   Genes: 1582__SBML_DOT.SBML_DOT__peg_._1609 or 1582__SBML_DOT.SBML_DOT__peg_._750

193. RNA transcription (rxn13784_c)
   → RNA transcription  (cytosol)
   Genes: 1582__SBML_DOT.SBML_DOT__peg_._1731 and 1582__SBML_DOT.SBML_DOT__peg_._1732 and 1582__SBML_DOT.SBML_DOT__peg_._1772 and 1582__SBML_DOT.SBML_DOT__peg_._2796 and 1582__SBML_DOT.SBML_DOT__peg_._2855 and 1582__SBML_DOT.SBML_DOT__peg_._2890 and 1582__SBML_DOT.SBML_DOT__peg_._477 and 1582__SBML_DOT.SBML_DOT__peg_._570 and 1582__SBML_DOT.SBML_DOT__peg_._571

194. N-Methylhexanamide amidohydrolase (rxn02584_c), EC 3.5.1.39
   H2O + N-Methylhexanamide ⇌ Methanamine + Hexanoate  (cytosol)
   Genes: 1582__SBML_DOT.SBML_DOT__peg_._1223

195. ATP:[protein]-L-tyrosine O-phosphotransferase (receptor-type) (rxn06181_c), EC 2.7.10.1, 2.7.10.2, 2.7.12.1
   ATP + Protein tyrosine ⇌ ADP + Protein tyrosine phosphate  (cytosol)
   Genes: 1582__SBML_DOT.SBML_DOT__peg_._2711

196. alpha-D-Hexose 1-phosphate 1,6-phosphomutase (rxn02379_c), EC 5.4.2.2
   alpha-D-Hexose 1-phosphate ⇌ alpha-D-Hexose 6-phosphate  (cytosol)
   Genes: 1582__SBML_DOT.SBML_DOT__peg_._2286

197. Acetyl-CoA:maltose O-acetyltransferase (rxn01133_c), EC 2.3.1.79
   Acetyl-CoA + Maltose → CoA + Acetyl-maltose  (cytosol)
   Genes: 1582__SBML_DOT.SBML_DOT__peg_._667

198. isotetradecanoyl-lipoteichoic acid synthesis (n=24), unlinked, D-alanine substituted (rxn10321_c)
   24 ATP + 24 D-Alanine + Isotetradecanoyllipoteichoic acid (n=24), linked, unsubstituted → 24 PPi + 24 AMP + 48 H+ + Isotetradecanoyllipoteichoic acid (n=24), linked, D-alanine substituted  (cytosol)
   Genes: 1582__SBML_DOT.SBML_DOT__peg_._1178

199. aminopeptidase (rxn12643_c), EC 3.4.13.18
   H2O + Ala-Leu → L-Alanine + L-Leucine  (cytosol)
   Genes: 1582__SBML_DOT.SBML_DOT__peg_._2387 or (1582__SBML_DOT.SBML_DOT__peg_._1675 or 1582__SBML_DOT.SBML_DOT__peg_._2926)

200. Secondary_alcohol:NAD+ oxidoreductase (rxn05872_c), EC 1.1.1.1
   NAD + Secondary alcohol ⇌ NADH + H+ + Ketone  (cytosol)
   Genes: 1582__SBML_DOT.SBML_DOT__peg_._1142 or 1582__SBML_DOT.SBML_DOT__peg_._761

201. myristoyl-lipoteichoic acid synthesis (n=24), linked, glucose substituted (rxn10299_c), EC 2.4.1.52
   24 UDP-glucose + Myristoyllipoteichoic acid (n=24), linked, unsubstituted ⇌ 24 UDP + Myristoyllipoteichoic acid (n=24), linked, glucose substituted  (cytosol)
   Genes: 1582__SBML_DOT.SBML_DOT__peg_._1805 or 1582__SBML_DOT.SBML_DOT__peg_._1806 or 1582__SBML_DOT.SBML_DOT__peg_._2000 or 1582__SBML_DOT.SBML_DOT__peg_._2001 or 1582__SBML_DOT.SBML_DOT__peg_._2395 or 1582__SBML_DOT.SBML_DOT__peg_._2396

202. FACOAL170(anteiso) (rxn05251_c), EC 6.2.1.3
   ATP + CoA + fa12 → PPi + AMP + fa12coa  (cytosol)
   Genes: 1582__SBML_DOT.SBML_DOT__peg_._1825

203. Protein biosynthesis (rxn13782_c)
   → Protein biosynthesis  (cytosol)
   Genes: (1582__SBML_DOT.SBML_DOT__peg_._1235 or 1582__SBML_DOT.SBML_DOT__peg_._1850) and 1582__SBML_DOT.SBML_DOT__peg_._1164 and 1582__SBML_DOT.SBML_DOT__peg_._1259 and 1582__SBML_DOT.SBML_DOT__peg_._1277 and 1582__SBML_DOT.SBML_DOT__peg_._1278 and 1582__SBML_DOT.SBML_DOT__peg_._1302 and 1582__SBML_DOT.SBML_DOT__peg_._1303 and 1582__SBML_DOT.SBML_DOT__peg_._1307 and 1582__SBML_DOT.SBML_DOT__peg_._1338 and 1582__SBML_DOT.SBML_DOT__peg_._1736 and 1582__SBML_DOT.SBML_DOT__peg_._1737 and 1582__SBML_DOT.SBML_DOT__peg_._1746 and 1582__SBML_DOT.SBML_DOT__peg_._1747 and 1582__SBML_DOT.SBML_DOT__peg_._1748 and 1582__SBML_DOT.SBML_DOT__peg_._1749 and 1582__SBML_DOT.SBML_DOT__peg_._1750 and 1582__SBML_DOT.SBML_DOT__peg_._1751 and 1582__SBML_DOT.SBML_DOT__peg_._1752 and 1582__SBML_DOT.SBML_DOT__peg_._1753 and 1582__SBML_DOT.SBML_DOT__peg_._1754 and 1582__SBML_DOT.SBML_DOT__peg_._1755 and 1582__SBML_DOT.SBML_DOT__peg_._1756 and 1582__SBML_DOT.SBML_DOT__peg_._1757 and 1582__SBML_DOT.SBML_DOT__peg_._1758 and 1582__SBML_DOT.SBML_DOT__peg_._1759 and 1582__SBML_DOT.SBML_DOT__peg_._1760 and 1582__SBML_DOT.SBML_DOT__peg_._1761 and 1582__SBML_DOT.SBML_DOT__peg_._1762 and 1582__SBML_DOT.SBML_DOT__peg_._1763 and 1582__SBML_DOT.SBML_DOT__peg_._1764 and 1582__SBML_DOT.SBML_DOT__peg_._1765 and 1582__SBML_DOT.SBML_DOT__peg_._1769 and 1582__SBML_DOT.SBML_DOT__peg_._1770 and 1582__SBML_DOT.SBML_DOT__peg_._1771 and 1582__SBML_DOT.SBML_DOT__peg_._1773 and 1582__SBML_DOT.SBML_DOT__peg_._1786 and 1582__SBML_DOT.SBML_DOT__peg_._1787 and 1582__SBML_DOT.SBML_DOT__peg_._1949 and 1582__SBML_DOT.SBML_DOT__peg_._1952 and 1582__SBML_DOT.SBML_DOT__peg_._1997 and 1582__SBML_DOT.SBML_DOT__peg_._2008 and 1582__SBML_DOT.SBML_DOT__peg_._2021 and 1582__SBML_DOT.SBML_DOT__peg_._2035 and 1582__SBML_DOT.SBML_DOT__peg_._2147 and 1582__SBML_DOT.SBML_DOT__peg_._2357 and 1582__SBML_DOT.SBML_DOT__peg_._2358 and 1582__SBML_DOT.SBML_DOT__peg_._2359 and 1582__SBML_DOT.SBML_DOT__peg_._2531 and 1582__SBML_DOT.SBML_DOT__peg_._2538 and 1582__SBML_DOT.SBML_DOT__peg_._2568 and 1582__SBML_DOT.SBML_DOT__peg_._2612 and 1582__SBML_DOT.SBML_DOT__peg_._2613 and 1582__SBML_DOT.SBML_DOT__peg_._2643 and 1582__SBML_DOT.SBML_DOT__peg_._2780 and 1582__SBML_DOT.SBML_DOT__peg_._2799 and 1582__SBML_DOT.SBML_DOT__peg_._2800 and 1582__SBML_DOT.SBML_DOT__peg_._2809 and 1582__SBML_DOT.SBML_DOT__peg_._2814 and 1582__SBML_DOT.SBML_DOT__peg_._2815 and 1582__SBML_DOT.SBML_DOT__peg_._2867 and 1582__SBML_DOT.SBML_DOT__peg_._2878 and 1582__SBML_DOT.SBML_DOT__peg_._2882 and 1582__SBML_DOT.SBML_DOT__peg_._2902 and 1582__SBML_DOT.SBML_DOT__peg_._2909 and 1582__SBML_DOT.SBML_DOT__peg_._2927 and 1582__SBML_DOT.SBML_DOT__peg_._2929 and 1582__SBML_DOT.SBML_DOT__peg_._340 and 1582__SBML_DOT.SBML_DOT__peg_._465 and 1582__SBML_DOT.SBML_DOT__peg_._467 and 1582__SBML_DOT.SBML_DOT__peg_._475 and 1582__SBML_DOT.SBML_DOT__peg_._852 and 1582__SBML_DOT.SBML_DOT__peg_._873 and 1582__SBML_DOT.SBML_DOT__peg_._917 and 1582__SBML_DOT.SBML_DOT__peg_._940 and 1582__SBML_DOT.SBML_DOT__peg_._946